Fatty acid synthesis in Pseudomonas psychrophila HA 4 (part 1 of 2)
Subsystem of AGORA2 Pseudomonas psychrophila HA 4, a genome-scale metabolic model of Pseudomonas psychrophila HA 4, version 2.01. It holds 150 reactions and 27 genes.
Reactions are grouped by the subsystem they have in other AGORA2 strains.

reaction | equation | compartment | EC | gene rule | PMID
2-methylpropionyl-ACPmalonyl-[acyl-carrier-protein] C-acyltransferase (decarboxylating) | 2-methylpropionyl-ACP,isobutyryl-ACP + proton + Malonyl-[acyl-carrier protein] => 4-methyl-3-oxo-pentanoyl-ACP + acyl carrier protein + Carbon dioxide | cytoplasm | 2.3.1.41 | (B347_RS0111985 or B347_RS0115165) and B347_RS0118915 | -
4-methyl-3-oxo-pentanoyl-ACPNADP+ oxidoreductase | 4-methyl-3-oxo-pentanoyl-ACP + proton + Nicotinamide adenine dinucleotide phosphate - reduced <=> 4-methyl-3-hydroxy-pentanoyl-ACP + Nicotinamide adenine dinucleotide phosphate | cytoplasm | 1.1.1.100 | B347_RS0103125 or B347_RS0105775 or B347_RS0102945 or B347_RS0100840 or B347_RS0110950 or B347_RS0103055 or B347_RS0102965 or B347_RS0118925 | -
acyl-[acyl-carrier-protein] synthetase  (n-C12:0) | acyl carrier protein + ATP + laurate => AMP + Dodecanoyl-ACP (n-C12:0ACP) + Diphosphate | cytoplasm | 6.2.1.20 | - | -
3-oxoacyl-[acyl-carrier-protein] synthase (n-C14:0) | Dodecanoyl-ACP (n-C12:0ACP) + proton + Malonyl-[acyl-carrier protein] => 3-Oxotetradecanoyl-[acyl-carrier protein] + acyl carrier protein + Carbon dioxide | cytoplasm | 2.3.1.41 | (B347_RS0118915 and (B347_RS0111985 or B347_RS0115165)) or B347_RS0115035 | -
3-oxoacyl-[acyl-carrier-protein] reductase (n-C14:0) | 3-Oxotetradecanoyl-[acyl-carrier protein] + proton + Nicotinamide adenine dinucleotide phosphate - reduced <=> (R)-3-Hydroxytetradecanoyl-[acyl-carrier protein] + Nicotinamide adenine dinucleotide phosphate | cytoplasm | 1.1.1.100 | B347_RS0118925 or B347_RS0102965 or B347_RS0110950 or B347_RS0103055 or B347_RS0100840 or B347_RS0102945 or B347_RS0105775 or B347_RS0103125 | -
3-methylbutanoyl-ACPmalonyl-[acyl-carrier-protein] C-acyltransferase (decarboxylating) | 3-methylbutanoyl-ACP,isovaleryl-ACP + proton + Malonyl-[acyl-carrier protein] => 5-methyl-3-oxo-hexanoyl-ACP + acyl carrier protein + Carbon dioxide | cytoplasm | 2.3.1.41 | (B347_RS0115165 or B347_RS0111985) and B347_RS0118915 | -
5-methyl-3-oxo-hexanoyl-ACPNADP+ oxidoreductase | 5-methyl-3-oxo-hexanoyl-ACP + proton + Nicotinamide adenine dinucleotide phosphate - reduced <=> 5-methyl-3-hydroxy-hexanoyl-ACP + Nicotinamide adenine dinucleotide phosphate | cytoplasm | 1.1.1.100 | B347_RS0103125 or B347_RS0105775 or B347_RS0102945 or B347_RS0100840 or B347_RS0102965 or B347_RS0118925 or B347_RS0110950 or B347_RS0103055 | -
5-methyl-3-hydroxy-hexanoyl-ACP hydro-lyase | 5-methyl-3-hydroxy-hexanoyl-ACP => 5-methyl-trans-hex-2-enoyl-ACP + Water | cytoplasm | 4.2.1.59 | - | -
5mthex2eACP[c][e]:nad[c]P+ oxidoreductase (A-specific) | 5-methyl-trans-hex-2-enoyl-ACP + proton + Nicotinamide adenine dinucleotide phosphate - reduced => 5-methyl-hexanoyl-ACP + Nicotinamide adenine dinucleotide phosphate | cytoplasm | 1.3.1.10 | B347_RS0112935 | -
5-methyl-hexanoyl-ACPmalonyl-[acyl-carrier-protein] C-acyltransferase (decarboxylating) | 5-methyl-hexanoyl-ACP + proton + Malonyl-[acyl-carrier protein] => 7-methyl-3-oxo-octanoyl-ACP + acyl carrier protein + Carbon dioxide | cytoplasm | 2.3.1.41 | B347_RS0118915 and (B347_RS0111985 or B347_RS0115165) | -
7-methyl-3-oxo-octanoyl-ACPNADP+ oxidoreductase | 7-methyl-3-oxo-octanoyl-ACP + proton + Nicotinamide adenine dinucleotide phosphate - reduced <=> 7-methyl-3-hydroxy-octanoyl-ACP + Nicotinamide adenine dinucleotide phosphate | cytoplasm | 1.1.1.100 | B347_RS0118925 or B347_RS0102965 or B347_RS0110950 or B347_RS0103055 or B347_RS0100840 or B347_RS0102945 or B347_RS0105775 or B347_RS0103125 | -
7-methyl-3-hydroxy-octanoyl-ACP hydro-lyase | 7-methyl-3-hydroxy-octanoyl-ACP => 7-methyl-trans-oct-2-enoyl-ACP + Water | cytoplasm | 4.2.1.59 | - | -
7mtoct2eACP[c][e]:nad[c]P+ oxidoreductase (A-specific) | 7-methyl-trans-oct-2-enoyl-ACP + proton + Nicotinamide adenine dinucleotide phosphate - reduced => 7-methyl-octanoyl-ACP + Nicotinamide adenine dinucleotide phosphate | cytoplasm | 1.3.1.10 | B347_RS0112935 | -
7-methyl-octanoyl-ACPmalonyl-[acyl-carrier-protein] C-acyltransferase (decarboxylating) | 7-methyl-octanoyl-ACP + proton + Malonyl-[acyl-carrier protein] => 9-methyl-3-oxo-decanoyl-ACP + acyl carrier protein + Carbon dioxide | cytoplasm | 2.3.1.41 | B347_RS0118915 and (B347_RS0111985 or B347_RS0115165) | -
9-methyl-3-oxo-decanoyl-ACPNADP+ oxidoreductase | 9-methyl-3-oxo-decanoyl-ACP + proton + Nicotinamide adenine dinucleotide phosphate - reduced <=> 9-methyl-3-hydroxy-decanoyl-ACP + Nicotinamide adenine dinucleotide phosphate | cytoplasm | 1.1.1.100 | B347_RS0110950 or B347_RS0103055 or B347_RS0102965 or B347_RS0118925 or B347_RS0102945 or B347_RS0100840 or B347_RS0105775 or B347_RS0103125 | -
9-methyl-3-hydroxy-decanoyl-ACP hydro-lyase | 9-methyl-3-hydroxy-decanoyl-ACP => 9-methyl-trans-dec-2-enoyl-ACP + Water | cytoplasm | 4.2.1.59 | - | -
9mtdec2eACP[c][e]:nad[c]P+ oxidoreductase (A-specific | 9-methyl-trans-dec-2-enoyl-ACP + proton + Nicotinamide adenine dinucleotide phosphate - reduced => 9-methyl-decanoyl-ACP + Nicotinamide adenine dinucleotide phosphate | cytoplasm | 1.3.1.10 | B347_RS0112935 | -
9-methyl-decanoyl-ACPmalonyl-[acyl-carrier-protein] C-acyltransferase (decarboxylating) | 9-methyl-decanoyl-ACP + proton + Malonyl-[acyl-carrier protein] => 11-methyl-3-oxo-dodecanoyl-ACP + acyl carrier protein + Carbon dioxide | cytoplasm | 2.3.1.41 | B347_RS0118915 and (B347_RS0111985 or B347_RS0115165) | -
11-methyl-3-oxo-dodecanoyl-ACPNADP+ oxidoreductase | 11-methyl-3-oxo-dodecanoyl-ACP + proton + Nicotinamide adenine dinucleotide phosphate - reduced <=> 11-methyl-3-hydroxy-dodecanoyl-ACP + Nicotinamide adenine dinucleotide phosphate | cytoplasm | 1.1.1.100 | B347_RS0105775 or B347_RS0103125 or B347_RS0110950 or B347_RS0103055 or B347_RS0102965 or B347_RS0118925 or B347_RS0102945 or B347_RS0100840 | -
11-methyl-3-hydroxy-dodecanoyl-ACP hydro-lyase | 11-methyl-3-hydroxy-dodecanoyl-ACP => 11-methyl-trans-dodec-2-enoyl-ACP + Water | cytoplasm | 4.2.1.59 | - | -
11mtddec2eACP[c][e]:nad[c]P+ oxidoreductase (A-specific) | 11-methyl-trans-dodec-2-enoyl-ACP + proton + Nicotinamide adenine dinucleotide phosphate - reduced => 11-methyl-dodecanoyl-ACP + Nicotinamide adenine dinucleotide phosphate | cytoplasm | 1.3.1.10 | B347_RS0112935 | -
11-methyl-dodecanoyl-ACPmalonyl-[acyl-carrier-protein] C-acyltransferase (decarboxylating) | 11-methyl-dodecanoyl-ACP + proton + Malonyl-[acyl-carrier protein] => 13-methyl-3-oxo-tetra-decanoyl-ACP + acyl carrier protein + Carbon dioxide | cytoplasm | 2.3.1.41 | (B347_RS0111985 or B347_RS0115165) and B347_RS0118915 | -
13-methyl-3-oxo-tetra-decanoyl-ACPNADP+ oxidoreductase | 13-methyl-3-oxo-tetra-decanoyl-ACP + proton + Nicotinamide adenine dinucleotide phosphate - reduced <=> 13-methyl-3-hydroxy-tetra-decanoyl-ACP + Nicotinamide adenine dinucleotide phosphate | cytoplasm | 1.1.1.100 | B347_RS0102965 or B347_RS0118925 or B347_RS0110950 or B347_RS0103055 or B347_RS0102945 or B347_RS0100840 or B347_RS0105775 or B347_RS0103125 | -
13-methyl-3-hydroxy-tetra-decanoyl-ACP hydro-lyase | 13-methyl-3-hydroxy-tetra-decanoyl-ACP => 13-methyl-trans-tetra-dec-2-enoyl-ACP + Water | cytoplasm | 4.2.1.59 | - | -
13mtmrs2eACP[c][e]:nad[c]P+ oxidoreductase (A-specific) | 13-methyl-trans-tetra-dec-2-enoyl-ACP + proton + Nicotinamide adenine dinucleotide phosphate - reduced => 13-methyl-tetra-decanoyl-ACP + Nicotinamide adenine dinucleotide phosphate | cytoplasm | 1.3.1.10 | B347_RS0112935 | -
13-methyl-tetra-decanoyl-ACPmalonyl-[acyl-carrier-protein] C-acyltransferase (decarboxylating) | 13-methyl-tetra-decanoyl-ACP + proton + Malonyl-[acyl-carrier protein] => 15-methyl-3-oxo-hexa-decanoyl-ACP + acyl carrier protein + Carbon dioxide | cytoplasm | 2.3.1.41 | (B347_RS0115165 or B347_RS0111985) and B347_RS0118915 | -
15-methyl-3-oxo-hexa-decanoyl-ACPNADP+ oxidoreductase | 15-methyl-3-oxo-hexa-decanoyl-ACP + proton + Nicotinamide adenine dinucleotide phosphate - reduced <=> 15-methyl-3-hydroxy-hexa-decanoyl-ACP + Nicotinamide adenine dinucleotide phosphate | cytoplasm | 1.1.1.100 | B347_RS0103055 or B347_RS0110950 or B347_RS0102965 or B347_RS0118925 or B347_RS0102945 or B347_RS0100840 or B347_RS0105775 or B347_RS0103125 | -
15-methyl-3-hydroxy-hexa-decanoyl-ACP hydro-lyase | 15-methyl-3-hydroxy-hexa-decanoyl-ACP => 15-methyl-trans-hexa-dec-2-enoyl-ACP + Water | cytoplasm | 4.2.1.59 | - | -
15mtpalm2eACP[c][e]:nad[c]P+ oxidoreductase (A-specific) | 15-methyl-trans-hexa-dec-2-enoyl-ACP + proton + Nicotinamide adenine dinucleotide phosphate - reduced => 15-methyl-hexa-decanoyl-ACP + Nicotinamide adenine dinucleotide phosphate | cytoplasm | 1.3.1.10 | B347_RS0112935 | -
15-methyl-trans-hexa-dec-2-enoyl-ACPNAD+ oxidoreductase (A-specific) | 15-methyl-trans-hexa-dec-2-enoyl-ACP + proton + Nicotinamide adenine dinucleotide - reduced => 15-methyl-hexa-decanoyl-ACP + Nicotinamide adenine dinucleotide | cytoplasm | 1.3.1.9 | B347_RS0102040 | -
13-methyl-trans-tetra-dec-2-enoyl-ACPNAD+ oxidoreductase (A-specific) | 13-methyl-trans-tetra-dec-2-enoyl-ACP + proton + Nicotinamide adenine dinucleotide - reduced => 13-methyl-tetra-decanoyl-ACP + Nicotinamide adenine dinucleotide | cytoplasm | 1.3.1.9 | B347_RS0102040 | -
11-methyl-trans-dodec-2-enoyl-ACPNAD+ oxidoreductase (A-specific) | 11-methyl-trans-dodec-2-enoyl-ACP + proton + Nicotinamide adenine dinucleotide - reduced => 11-methyl-dodecanoyl-ACP + Nicotinamide adenine dinucleotide | cytoplasm | 1.3.1.9 | B347_RS0102040 | -
9-methyl-trans-dec-2-enoyl-ACPNAD+ oxidoreductase (A-specific) | 9-methyl-trans-dec-2-enoyl-ACP + proton + Nicotinamide adenine dinucleotide - reduced => 9-methyl-decanoyl-ACP + Nicotinamide adenine dinucleotide | cytoplasm | 1.3.1.9 | B347_RS0102040 | -
7-methyl-trans-oct-2-enoyl-ACPNAD+ oxidoreductase (A-specific) | 7-methyl-trans-oct-2-enoyl-ACP + proton + Nicotinamide adenine dinucleotide - reduced => 7-methyl-octanoyl-ACP + Nicotinamide adenine dinucleotide | cytoplasm | 1.3.1.9 | B347_RS0102040 | -
5-methyl-trans-hex-2-enoyl-ACPNAD+ oxidoreductase (A-specific) | 5-methyl-trans-hex-2-enoyl-ACP + proton + Nicotinamide adenine dinucleotide - reduced => 5-methyl-hexanoyl-ACP + Nicotinamide adenine dinucleotide | cytoplasm | 1.3.1.9 | B347_RS0102040 | -
4-methyl-3-oxo-hexanoyl-ACPmalonyl-[acyl-carrier-protein] C-acyltransferase (decarboxylating) | 2-methylbutanoyl-ACP,2-methylbutyryl-ACP + proton + Malonyl-[acyl-carrier protein] => 4-methyl-3-oxo-hexanoyl-ACP + acyl carrier protein + Carbon dioxide | cytoplasm | 2.3.1.41 | (B347_RS0111985 or B347_RS0115165) and B347_RS0118915 | -
4-methyl-3-oxo-hexanoyl-ACPNADP+ oxidoreductase | 4-methyl-3-oxo-hexanoyl-ACP + proton + Nicotinamide adenine dinucleotide phosphate - reduced <=> 4-methyl-3-hydroxy-hexanoyl-ACP + Nicotinamide adenine dinucleotide phosphate | cytoplasm | 1.1.1.100 | B347_RS0103125 or B347_RS0105775 or B347_RS0102945 or B347_RS0100840 or B347_RS0110950 or B347_RS0103055 or B347_RS0102965 or B347_RS0118925 | -
4-methyl-3-hydroxy-hexanoyl-ACP hydro-lyase | 4-methyl-3-hydroxy-hexanoyl-ACP => 4-methyl-trans-hex-2-enoyl-ACP + Water | cytoplasm | 4.2.1.59 | - | -
4mthex2eACP[c][e]:nad[c]P+ oxidoreductase (A-specific) | 4-methyl-trans-hex-2-enoyl-ACP + proton + Nicotinamide adenine dinucleotide phosphate - reduced => 4-methyl-hexanoyl-ACP + Nicotinamide adenine dinucleotide phosphate | cytoplasm | 1.3.1.10 | B347_RS0112935 | -
4-methyl-hexanoyl-ACPmalonyl-[acyl-carrier-protein] C-acyltransferase (decarboxylating) | 4-methyl-hexanoyl-ACP + proton + Malonyl-[acyl-carrier protein] => 6-methyl-3-oxo-octanoyl-ACP + acyl carrier protein + Carbon dioxide | cytoplasm | 2.3.1.41 | B347_RS0118915 and (B347_RS0111985 or B347_RS0115165) | -
6-methyl-3-oxo-octanoyl-ACPNADP+ oxidoreductase | 6-methyl-3-oxo-octanoyl-ACP + proton + Nicotinamide adenine dinucleotide phosphate - reduced <=> 6-methyl-3-hydroxy-octanoyl-ACP + Nicotinamide adenine dinucleotide phosphate | cytoplasm | 1.1.1.100 | B347_RS0103125 or B347_RS0105775 or B347_RS0100840 or B347_RS0102945 or B347_RS0118925 or B347_RS0102965 or B347_RS0103055 or B347_RS0110950 | -
6-methyl-3-hydroxy-octanoyl-ACP hydro-lyase | 6-methyl-3-hydroxy-octanoyl-ACP => 6-methyl-trans-oct-2-enoyl-ACP + Water | cytoplasm | 4.2.1.59 | - | -
6mtoct2eACP[c][e]:nad[c]P+ oxidoreductase (A-specific) | 6-methyl-trans-oct-2-enoyl-ACP + proton + Nicotinamide adenine dinucleotide phosphate - reduced => 6-methyl-octanoyl-ACP + Nicotinamide adenine dinucleotide phosphate | cytoplasm | 1.3.1.10 | B347_RS0112935 | -
6-methyl-octanoyl-ACPmalonyl-[acyl-carrier-protein] C-acyltransferase (decarboxylating) | 6-methyl-octanoyl-ACP + proton + Malonyl-[acyl-carrier protein] => 8-methyl-3-oxo-decanoyl-ACP + acyl carrier protein + Carbon dioxide | cytoplasm | 2.3.1.41 | B347_RS0118915 and (B347_RS0111985 or B347_RS0115165) | -
8-methyl-3-oxo-decanoyl-ACPNADP+ oxidoreductase | 8-methyl-3-oxo-decanoyl-ACP + proton + Nicotinamide adenine dinucleotide phosphate - reduced <=> 8-methyl-3-hydroxy-decanoyl-ACP + Nicotinamide adenine dinucleotide phosphate | cytoplasm | 1.1.1.100 | B347_RS0105775 or B347_RS0103125 or B347_RS0110950 or B347_RS0103055 or B347_RS0118925 or B347_RS0102965 or B347_RS0100840 or B347_RS0102945 | -
8-methyl-3-hydroxy-decanoyl-ACP hydro-lyase | 8-methyl-3-hydroxy-decanoyl-ACP => 8-methyl-trans-dec-2-enoyl-ACP + Water | cytoplasm | 4.2.1.59 | - | -
8mtdec2eACP[c][e]:nad[c]P+ oxidoreductase (A-specific) | 8-methyl-trans-dec-2-enoyl-ACP + proton + Nicotinamide adenine dinucleotide phosphate - reduced => 8-methyl-decanoyl-ACP + Nicotinamide adenine dinucleotide phosphate | cytoplasm | 1.3.1.10 | B347_RS0112935 | -
8-methyl-decanoyl-ACPmalonyl-[acyl-carrier-protein] C-acyltransferase (decarboxylating) | 8-methyl-decanoyl-ACP + proton + Malonyl-[acyl-carrier protein] => 10-methyl-3-oxo-dodecanoyl-ACP + acyl carrier protein + Carbon dioxide | cytoplasm | 2.3.1.41 | B347_RS0118915 and (B347_RS0115165 or B347_RS0111985) | -
10-methyl-3-oxo-dodecanoyl-ACPNADP+ oxidoreductase | 10-methyl-3-oxo-dodecanoyl-ACP + proton + Nicotinamide adenine dinucleotide phosphate - reduced <=> 10-methyl-3-hydroxy-dodecanoyl-ACP + Nicotinamide adenine dinucleotide phosphate | cytoplasm | 1.1.1.100 | B347_RS0102945 or B347_RS0100840 or B347_RS0110950 or B347_RS0103055 or B347_RS0102965 or B347_RS0118925 or B347_RS0103125 or B347_RS0105775 | -
10-methyl-3-hydroxy-dodecanoyl-ACP hydro-lyase | 10-methyl-3-hydroxy-dodecanoyl-ACP => 10-methyl-trans-dodec-2-enoyl-ACP + Water | cytoplasm | 4.2.1.59 | - | -
10mtddec2eACP[c][e]:nad[c]P+ oxidoreductase (A-specific) | 10-methyl-trans-dodec-2-enoyl-ACP + proton + Nicotinamide adenine dinucleotide phosphate - reduced => 10-methyl-dodecanoyl-ACP + Nicotinamide adenine dinucleotide phosphate | cytoplasm | 1.3.1.10 | B347_RS0112935 | -
10-methyl-dodecanoyl-ACPmalonyl-[acyl-carrier-protein] C-acyltransferase (decarboxylating) | 10-methyl-dodecanoyl-ACP + proton + Malonyl-[acyl-carrier protein] => 12-methyl-3-oxo-tetra-decanoyl-ACP + acyl carrier protein + Carbon dioxide | cytoplasm | 2.3.1.41 | B347_RS0118915 and (B347_RS0111985 or B347_RS0115165) | -
12-methyl-3-oxo-tetra-decanoyl-ACPNADP+ oxidoreductase | 12-methyl-3-oxo-tetra-decanoyl-ACP + proton + Nicotinamide adenine dinucleotide phosphate - reduced <=> 12-methyl-3-hydroxy-tetra-decanoyl-ACP + Nicotinamide adenine dinucleotide phosphate | cytoplasm | 1.1.1.100 | B347_RS0103125 or B347_RS0105775 or B347_RS0102945 or B347_RS0100840 or B347_RS0102965 or B347_RS0118925 or B347_RS0110950 or B347_RS0103055 | -
12-methyl-3-hydroxy-tetra-decanoyl-ACP hydro-lyase | 12-methyl-3-hydroxy-tetra-decanoyl-ACP => 12-methyl-trans-tetra-dec-2-enoyl-ACP + Water | cytoplasm | 4.2.1.59 | - | -
12mtmrs2eACP[c][e]:nad[c]P+ oxidoreductase (A-specific) | 12-methyl-trans-tetra-dec-2-enoyl-ACP + proton + Nicotinamide adenine dinucleotide phosphate - reduced => 12-methyl-tetra-decanoyl-ACP + Nicotinamide adenine dinucleotide phosphate | cytoplasm | 1.3.1.10 | B347_RS0112935 | -
12-methyl-tetra-decanoyl-ACPmalonyl-[acyl-carrier-protein] C-acyltransferase (decarboxylating) | 12-methyl-tetra-decanoyl-ACP + proton + Malonyl-[acyl-carrier protein] => 14-methyl-3-oxo-hexa-decanoyl-ACP + acyl carrier protein + Carbon dioxide | cytoplasm | 2.3.1.41 | B347_RS0118915 and (B347_RS0111985 or B347_RS0115165) | -
14-methyl-3-oxo-hexa-decanoyl-ACPNADP+ oxidoreductase | 14-methyl-3-oxo-hexa-decanoyl-ACP + proton + Nicotinamide adenine dinucleotide phosphate - reduced <=> 14-methyl-3-hydroxy-hexa-decanoyl-ACP + Nicotinamide adenine dinucleotide phosphate | cytoplasm | 1.1.1.100 | B347_RS0110950 or B347_RS0103055 or B347_RS0102965 or B347_RS0118925 or B347_RS0102945 or B347_RS0100840 or B347_RS0105775 or B347_RS0103125 | -
14-methyl-3-hydroxy-hexa-decanoyl-ACP hydro-lyase | 14-methyl-3-hydroxy-hexa-decanoyl-ACP => 14-methyl-trans-hexa-dec-2-enoyl-ACP + Water | cytoplasm | 4.2.1.59 | - | -
14mtpalm2eACP[c][e]:nad[c]P+ oxidoreductase (A-specific) | 14-methyl-trans-hexa-dec-2-enoyl-ACP + proton + Nicotinamide adenine dinucleotide phosphate - reduced => 14-methyl-hexa-decanoyl-ACP + Nicotinamide adenine dinucleotide phosphate | cytoplasm | 1.3.1.10 | B347_RS0112935 | -
14-methyl-trans-hexa-dec-2-enoyl-ACPNAD+ oxidoreductase (A-specific) | 14-methyl-trans-hexa-dec-2-enoyl-ACP + proton + Nicotinamide adenine dinucleotide - reduced => 14-methyl-hexa-decanoyl-ACP + Nicotinamide adenine dinucleotide | cytoplasm | 1.3.1.9 | B347_RS0102040 | -
12-methyl-trans-tetra-dec-2-enoyl-ACPNAD+ oxidoreductase (A-specific) | 12-methyl-trans-tetra-dec-2-enoyl-ACP + proton + Nicotinamide adenine dinucleotide - reduced => 12-methyl-tetra-decanoyl-ACP + Nicotinamide adenine dinucleotide | cytoplasm | 1.3.1.9 | B347_RS0102040 | -
10-methyl-trans-dodec-2-enoyl-ACPNAD+ oxidoreductase (A-specific) | 10-methyl-trans-dodec-2-enoyl-ACP + proton + Nicotinamide adenine dinucleotide - reduced => 10-methyl-dodecanoyl-ACP + Nicotinamide adenine dinucleotide | cytoplasm | 1.3.1.9 | B347_RS0102040 | -
8-methyl-trans-dec-2-enoyl-ACPNAD+ oxidoreductase (A-specific) | 8-methyl-trans-dec-2-enoyl-ACP + proton + Nicotinamide adenine dinucleotide - reduced => 8-methyl-decanoyl-ACP + Nicotinamide adenine dinucleotide | cytoplasm | 1.3.1.9 | B347_RS0102040 | -
6-methyl-trans-oct-2-enoyl-ACPNAD+ oxidoreductase (A-specific) | 6-methyl-trans-oct-2-enoyl-ACP + proton + Nicotinamide adenine dinucleotide - reduced => 6-methyl-octanoyl-ACP + Nicotinamide adenine dinucleotide | cytoplasm | 1.3.1.9 | B347_RS0102040 | -
4-methyl-trans-hex-2-enoyl-ACPNAD+ oxidoreductase (A-specific) | 4-methyl-trans-hex-2-enoyl-ACP + proton + Nicotinamide adenine dinucleotide - reduced => 4-methyl-hexanoyl-ACP + Nicotinamide adenine dinucleotide | cytoplasm | 1.3.1.9 | B347_RS0102040 | -
enoyl-[acyl-carrier-protein] reductase (NADH) (n-C10:0) | proton + Nicotinamide adenine dinucleotide - reduced + trans-Dec-2-enoyl-[acyl-carrier protein] => Decanoyl-ACP (n-C10:0ACP) + Nicotinamide adenine dinucleotide | cytoplasm | 1.3.1.9 | B347_RS0102040 | -
3-oxoacyl-[acyl-carrier-protein] synthase (n-C12:0) | Decanoyl-ACP (n-C10:0ACP) + proton + Malonyl-[acyl-carrier protein] => 3-Oxododecanoyl-[acyl-carrier protein] + acyl carrier protein + Carbon dioxide | cytoplasm | 2.3.1.41 | (B347_RS0118915 and (B347_RS0111985 or B347_RS0115165)) or B347_RS0115035 | -
3-oxoacyl-[acyl-carrier-protein] reductase (n-C12:0) | 3-Oxododecanoyl-[acyl-carrier protein] + proton + Nicotinamide adenine dinucleotide phosphate - reduced <=> (R)-3-Hydroxydodecanoyl-[acyl-carrier protein] + Nicotinamide adenine dinucleotide phosphate | cytoplasm | 1.1.1.100 | B347_RS0102945 or B347_RS0100840 or B347_RS0110950 or B347_RS0103055 or B347_RS0102965 or B347_RS0118925 or B347_RS0103125 or B347_RS0105775 | -
enoyl-[acyl-carrier-protein] reductase (NADPH) (n-C10:0) | proton + Nicotinamide adenine dinucleotide phosphate - reduced + trans-Dec-2-enoyl-[acyl-carrier protein] => Decanoyl-ACP (n-C10:0ACP) + Nicotinamide adenine dinucleotide phosphate | cytoplasm | 1.3.1.10 | B347_RS0112935 | -
10mtundec2eACP[c][e]:nad[c]P+ oxidoreductase (A-specific) | 10-methyl-trans-undec-2-enoyl-ACP + proton + Nicotinamide adenine dinucleotide phosphate - reduced => 10-methyl-undecanoyl-ACP + Nicotinamide adenine dinucleotide phosphate | cytoplasm | 1.3.1.10 | B347_RS0112935 | -
10-methyl-undecanoyl-ACPmalonyl-[acyl-carrier-protein] C-acyltransferase (decarboxylating) | 10-methyl-undecanoyl-ACP + proton + Malonyl-[acyl-carrier protein] => 12-methyl-3-oxo-tridecanoyl-ACP + acyl carrier protein + Carbon dioxide | cytoplasm | 2.3.1.41 | (B347_RS0115165 or B347_RS0111985) and B347_RS0118915 | -
12-methyl-3-oxo-tridecanoyl-ACPNADP+ oxidoreductase | 12-methyl-3-oxo-tridecanoyl-ACP + proton + Nicotinamide adenine dinucleotide phosphate - reduced <=> 12-methyl-3-hydroxy-tridecanoyl-ACP + Nicotinamide adenine dinucleotide phosphate | cytoplasm | 1.1.1.100 | B347_RS0110950 or B347_RS0103055 or B347_RS0118925 or B347_RS0102965 or B347_RS0100840 or B347_RS0102945 or B347_RS0105775 or B347_RS0103125 | -
10-methyl-trans-undec-2-enoyl-ACPNAD+ oxidoreductase (A-specific) | 10-methyl-trans-undec-2-enoyl-ACP + proton + Nicotinamide adenine dinucleotide - reduced => 10-methyl-undecanoyl-ACP + Nicotinamide adenine dinucleotide | cytoplasm | 1.3.1.9 | B347_RS0102040 | -
enoyl-[acyl-carrier-protein] reductase (NADH) (n-C12:0) | proton + Nicotinamide adenine dinucleotide - reduced + trans-Dodec-2-enoyl-[acyl-carrier protein] => Dodecanoyl-ACP (n-C12:0ACP) + Nicotinamide adenine dinucleotide | cytoplasm | 1.3.1.9 | B347_RS0102040 | -
enoyl-[acyl-carrier-protein] reductase (NADPH) (n-C12:0) | proton + Nicotinamide adenine dinucleotide phosphate - reduced + trans-Dodec-2-enoyl-[acyl-carrier protein] => Dodecanoyl-ACP (n-C12:0ACP) + Nicotinamide adenine dinucleotide phosphate | cytoplasm | 1.3.1.10 | B347_RS0112935 | -
12mttritec2eACP[c][e]:nad[c]P+ oxidoreductase (A-specific) | 12-methyl-trans-tridec-2-enoyl-ACP + proton + Nicotinamide adenine dinucleotide phosphate - reduced => 12-methyl-tridecanoyl-ACP + Nicotinamide adenine dinucleotide phosphate | cytoplasm | 1.3.1.10 | B347_RS0112935 | -